E. coli iJR904 (bioasp/meneco-pp): genome-scale metabolic model of an organism or community that the file does not name
File 3140.sbml in the GitHub repository bioasp/meneco-pp.

The model has 1908 reactions, 1967 metabolites and 0 genes. Metabolites by compartment: cytosol 951, periplasm 418, boundary 299, extraorganism 299.
The model file names no subsystems; reactions are grouped by the subsystem or pathway that their identifiers have in BiGG, VMH, KEGG or MetaCyc, so a group may be only a fragment of its pathway.

Subsystems (reactions, genes):
- Transport, Inner Membrane: 235, 0
- Transport, Outer Membrane Porin: 201, 0
- Glycerophospholipid metabolism: 184, 0
- Exchange/demand reaction: 164, 0
- Alternate Carbon Metabolism: 141, 0
- Cofactor and Prosthetic Group Biosynthesis: 129, 0
- Cell Envelope Biosynthesis: 109, 0
- Nucleotide Salvage Pathway: 98, 0
- Exchange and demand reactions: 95, 0
- Inorganic Ion Transport and Metabolism: 81, 0
- Lipopolysaccharide Biosynthesis / Recycling: 55, 0
- Arginine and proline metabolism: 39, 0
- Oxidative Phosphorylation: 39, 0
- Murein Recycling: 30, 0
- Transport, Outer Membrane: 30, 0
- Membrane Lipid Metabolism: 26, 0
- Purine and Pyrimidine Biosynthesis: 19, 0
- tRNA charging: 18, 0
- Reactions with no subsystem: 18, 0
- Tyrosine, Tryptophan, and Phenylalanine Metabolism: 15, 0
- Glycine and Serine Metabolism: 14, 0
- Glycolysis / Gluconeogenesis: 14, 0
- Threonine and Lysine Metabolism: 13, 0
- Methionine Metabolism: 12, 0
- Murein Biosynthesis: 11, 0
- Cysteine Metabolism: 10, 0
- Nitrogen metabolism: 10, 0
- Valine, leucine, and isoleucine metabolism: 10, 0
- Pyruvate metabolism: 9, 0
- Alanine and Aspartate Metabolism: 9, 0
- Citric Acid Cycle: 8, 0
- Methylglyoxal Metabolism: 7, 0
- Histidine metabolism: 7, 0
- Pentose phosphate pathway: 6, 0
- Transport: 5, 0
- Folate Metabolism: 5, 0
- Glutamate metabolism: 5, 0
- Glyoxylate Metabolism: 4, 0
- Anaplerotic Reactions: 4, 0
- Transport, periplasmatic: 3, 0
- ROS Detoxification: 2, 0
- Respiration: 2, 0
- Glycine, serine, alanine, and threonine metabolism: 2, 0
- Alternate Carbon: 1, 0
- Glycine, serine and threonine metabolism: 1, 0
- Alternate Carbon and Nitrogen source, Amines and Polyamines Metabolism: 1, 0
- Sulfite metabolism: 1, 0
- Butanoate metabolism: 1, 0
- Fatty acid oxidation: 1, 0
- Ubiquinone and other terpenoid-quinone biosynthesis: 1, 0
- Propanoate metabolism: 1, 0
- Selenoamino acid metabolism: 1, 0
- Cofactor and Prosthetic Group Metabolism: 1, 0